One subsystem of AGORA 1.03 Escherichia coli SE11, a genome-scale metabolic model of Escherichia coli SE11: 4 reactions and 4 genes.

reaction | equation | compartment | EC | gene rule | PMID
Adenine Phosphoribosyltransferase | Adenine + 5-Phospho-alpha-D-ribose 1-diphosphate -> AMP + Diphosphate | cytosol | 2.4.2.7, 2.4.2.8 | 6666666.59080.peg.631 | -
Guanine Phosphoribosyltransferase | Guanine + 5-Phospho-alpha-D-ribose 1-diphosphate -> GMP + Diphosphate | cytosol | 2.4.2.22, 2.4.2.7, 2.4.2.8 | 6666666.59080.peg.247 or 6666666.59080.peg.388 | -
Hypoxanthine Phosphoribosyltransferase (Hypoxanthine) | Hypoxanthine + 5-Phospho-alpha-D-ribose 1-diphosphate -> IMP + Diphosphate | cytosol | 2.4.2.8 | 6666666.59080.peg.247 | -
uracil phosphoribosyltransferase | 5-Phospho-alpha-D-ribose 1-diphosphate + uracil -> Diphosphate + UMP | cytosol | 2.4.2.9 | 6666666.59080.peg.2984 | -

Subsystem: Nucleotide salvage pathway